Cell Envelope Biosynthesis in Acidaminobacter hydrogenoformans DSM 2784
Subsystem of EMBL GEMs Acidaminobacter hydrogenoformans DSM 2784, a genome-scale metabolic model of Acidaminobacter hydrogenoformans DSM 2784. It holds 106 reactions and 32 genes.
The model file names no subsystems; reactions are grouped by the subsystem or pathway that their identifiers have in BiGG, VMH, KEGG or MetaCyc, so a group may be only a fragment of its pathway.

- Acetoacetyl-ACP + H+ + NADPH <=> (3R)-3-Hydroxyacyl-[acyl-carrier protein] + NADP+ in the cytosol. 3-oxoacyl-[acyl-carrier-protein] reductase (n-C4:0) (EC 1.1.1.100), encoded by WP_092588883.1 or WP_092589546.1.
- (3R)-3-Hydroxyacyl-[acyl-carrier protein] => But-2-enoyl-[acyl-carrier protein] + H2O in the cytosol. 3-hydroxyacyl-[acyl-carrier-protein] dehydratase (n-C4:0) (EC 4.2.1.58), encoded by WP_092591703.1.
- But-2-enoyl-[acyl-carrier protein] + H+ + NADH => Butyryl-ACP (n-C4:0ACP) + NAD+ in the cytosol. Enoyl-[acyl-carrier-protein] reductase (NADH) (n-C4:0) (EC 2.3.1.-), encoded by WP_092589473.1 or WP_092590069.1.
- Butyryl-ACP (n-C4:0ACP) + H+ + Malonyl-[acyl-carrier protein] => 3-Oxohexanoyl-[acyl-carrier protein] + Acyl carrier protein + CO2 in the cytosol. 3-oxoacyl-[acyl-carrier-protein] synthase (n-C6:0) (EC 2.3.1.86), encoded by WP_092589282.1 or WP_092589547.1.
- 3-Oxohexanoyl-[acyl-carrier protein] + H+ + NADPH <=> (R)-3-Hydroxyhexanoyl-[acyl-carrier protein] + NADP+ in the cytosol. 3-oxoacyl-[acyl-carrier-protein] reductase (n-C6:0) (EC 2.3.1.86), encoded by WP_092588883.1 or WP_092589546.1.
- (R)-3-Hydroxyhexanoyl-[acyl-carrier protein] => H2O + Trans-Hex-2-enoyl-[acyl-carrier protein] in the cytosol. 3-hydroxyacyl-[acyl-carrier-protein] dehydratase (n-C6:0) (EC 4.2.1.59), encoded by WP_092591703.1.
- H+ + NADH + Trans-Hex-2-enoyl-[acyl-carrier protein] => Hexanoyl-ACP (n-C6:0ACP) + NAD+ in the cytosol. Enoyl-[acyl-carrier-protein] reductase (NADH) (n-C6:0) (EC 2.3.1.-), encoded by WP_092589473.1 or WP_092590069.1.
- H+ + Hexanoyl-ACP (n-C6:0ACP) + Malonyl-[acyl-carrier protein] => 3-Oxooctanoyl-[acyl-carrier protein] + Acyl carrier protein + CO2 in the cytosol. 3-oxoacyl-[acyl-carrier-protein] synthase (n-C8:0) (EC 2.3.1.86), encoded by WP_092589282.1 or WP_092589547.1.
- 3-Oxooctanoyl-[acyl-carrier protein] + H+ + NADPH <=> (R)-3-Hydroxyoctanoyl-[acyl-carrier protein] + NADP+ in the cytosol. 3-oxoacyl-[acyl-carrier-protein] reductase (n-C8:0) (EC 2.3.1.86), encoded by WP_092588883.1 or WP_092589546.1.
- (R)-3-Hydroxyoctanoyl-[acyl-carrier protein] => H2O + Trans-Oct-2-enoyl-[acyl-carrier protein] in the cytosol. 3-hydroxyacyl-[acyl-carrier-protein] dehydratase (n-C8:0) (EC 4.2.1.59), encoded by WP_092591703.1.
- H+ + NADH + Trans-Oct-2-enoyl-[acyl-carrier protein] => NAD+ + Octanoyl-ACP (n-C8:0ACP) in the cytosol. Enoyl-[acyl-carrier-protein] reductase (NADH) (n-C8:0) (EC 2.3.1.-), encoded by WP_092589473.1 or WP_092590069.1.
- H+ + Malonyl-[acyl-carrier protein] + Octanoyl-ACP (n-C8:0ACP) => 3-Oxodecanoyl-[acyl-carrier protein] + Acyl carrier protein + CO2 in the cytosol. 3-oxoacyl-[acyl-carrier-protein] synthase (n-C10:0) (EC 2.3.1.86), encoded by WP_092589282.1 or WP_092589547.1.
- 3-Oxodecanoyl-[acyl-carrier protein] + H+ + NADPH <=> (R)-3-Hydroxydecanoyl-[acyl-carrier protein] + NADP+ in the cytosol. 3-oxoacyl-[acyl-carrier-protein] reductase (n-C10:0) (EC 2.3.1.86), encoded by WP_092588883.1 or WP_092589546.1.
- (R)-3-Hydroxydecanoyl-[acyl-carrier protein] => H2O + Trans-Dec-2-enoyl-[acyl-carrier protein] in the cytosol. 3-hydroxyacyl-[acyl-carrier-protein] dehydratase (n-C10:0) (EC 4.2.1.59), encoded by WP_092591703.1.
- H+ + NADH + Trans-Dec-2-enoyl-[acyl-carrier protein] => Decanoyl-ACP (n-C10:0ACP) + NAD+ in the cytosol. Enoyl-[acyl-carrier-protein] reductase (NADH) (n-C10:0) (EC 2.3.1.-), encoded by WP_092589473.1 or WP_092590069.1.
- Decanoyl-ACP (n-C10:0ACP) + H+ + Malonyl-[acyl-carrier protein] => 3-Oxododecanoyl-[acyl-carrier protein] + Acyl carrier protein + CO2 in the cytosol. 3-oxoacyl-[acyl-carrier-protein] synthase (n-C12:0) (EC 2.3.1.86), encoded by WP_092589282.1 or WP_092589547.1.
- 3-Oxododecanoyl-[acyl-carrier protein] + H+ + NADPH <=> (R)-3-Hydroxydodecanoyl-[acyl-carrier protein] + NADP+ in the cytosol. 3-oxoacyl-[acyl-carrier-protein] reductase (n-C12:0) (EC 2.3.1.86), encoded by WP_092588883.1 or WP_092589546.1.
- (R)-3-Hydroxydodecanoyl-[acyl-carrier protein] => H2O + Trans-Dodec-2-enoyl-[acyl-carrier protein] in the cytosol. 3-hydroxyacyl-[acyl-carrier-protein] dehydratase (n-C12:0) (EC 4.2.1.59), encoded by WP_092591703.1.
- H+ + NADH + Trans-Dodec-2-enoyl-[acyl-carrier protein] => Dodecanoyl-ACP (n-C12:0ACP) + NAD+ in the cytosol. Enoyl-[acyl-carrier-protein] reductase (NADH) (n-C12:0) (EC 2.3.1.-), encoded by WP_092589473.1 or WP_092590069.1.
- Dodecanoyl-ACP (n-C12:0ACP) + H+ + Malonyl-[acyl-carrier protein] => 3-Oxotetradecanoyl-[acyl-carrier protein] + Acyl carrier protein + CO2 in the cytosol. 3-oxoacyl-[acyl-carrier-protein] synthase (n-C14:0) (EC 2.3.1.86), encoded by WP_092589282.1 or WP_092589547.1.
- 3-Oxotetradecanoyl-[acyl-carrier protein] + H+ + NADPH <=> (R)-3-Hydroxytetradecanoyl-[acyl-carrier protein] + NADP+ in the cytosol. 3-oxoacyl-[acyl-carrier-protein] reductase (n-C14:0) (EC 2.3.1.86), encoded by WP_092588883.1 or WP_092589546.1.
- (R)-3-Hydroxytetradecanoyl-[acyl-carrier protein] => H2O + Trans-Tetradec-2-enoyl-[acyl-carrier protein] in the cytosol. 3-hydroxyacyl-[acyl-carrier-protein] dehydratase (n-C14:0) (EC 4.2.1.59), encoded by WP_092591703.1.
- H+ + NADH + Trans-Tetradec-2-enoyl-[acyl-carrier protein] => Myristoyl-ACP (n-C14:0ACP) + NAD+ in the cytosol. Enoyl-[acyl-carrier-protein] reductase (NADH) (n-C14:0) (EC 2.3.1.-), encoded by WP_092589473.1 or WP_092590069.1.
- H+ + Malonyl-[acyl-carrier protein] + Myristoyl-ACP (n-C14:0ACP) => 3-Oxohexadecanoyl-[acyl-carrier protein] + Acyl carrier protein + CO2 in the cytosol. 3-oxoacyl-[acyl-carrier-protein] synthase (n-C16:0) (EC 2.3.1.86), encoded by WP_092589282.1 or WP_092589547.1.
- 3-Oxohexadecanoyl-[acyl-carrier protein] + H+ + NADPH <=> R-3-hydroxypalmitoyl-[acyl-carrier protein] + NADP+ in the cytosol. 3-oxoacyl-[acyl-carrier-protein] reductase (n-C16:0) (EC 2.3.1.86), encoded by WP_092588883.1 or WP_092589546.1.
- R-3-hydroxypalmitoyl-[acyl-carrier protein] => H2O + Trans-Hexadec-2-enoyl-[acyl-carrier protein] in the cytosol. 3-hydroxyacyl-[acyl-carrier-protein] dehydratase (n-C16:0) (EC 4.2.1.59), encoded by WP_092591703.1.
- H+ + NADH + Trans-Hexadec-2-enoyl-[acyl-carrier protein] => NAD+ + Palmitoyl-ACP (n-C16:0ACP) in the cytosol. Enoyl-[acyl-carrier-protein] reductase (NADH) (n-C16:0) (EC 1.3.1.9), encoded by WP_092589473.1 or WP_092590069.1.
- H+ + Malonyl-[acyl-carrier protein] + Palmitoyl-ACP (n-C16:0ACP) => 3-Oxooctadecanoyl-[acyl-carrier protein] + Acyl carrier protein + CO2 in the cytosol. 3-oxoacyl-[acyl-carrier-protein] synthase (n-C18:0) (EC 2.3.1.41), encoded by WP_092589282.1 or WP_092589547.1.
- 3-Oxooctadecanoyl-[acyl-carrier protein] + H+ + NADPH <=> (R)-3-Hydroxyoctadecanoyl-[acyl-carrier protein] + NADP+ in the cytosol. 3-oxoacyl-[acyl-carrier-protein] reductase (n-C18:0) (EC 1.1.1.100), encoded by WP_092588883.1 or WP_092589546.1.
- (R)-3-Hydroxyoctadecanoyl-[acyl-carrier protein] => H2O + Trans-octadec-2-enoyl-[acyl-carrier protein] in the cytosol. 3-hydroxyacyl-[acyl-carrier-protein] dehydratase (n-C18:0) (EC 4.2.1.61), encoded by WP_092591703.1.
- H+ + NADH + Trans-octadec-2-enoyl-[acyl-carrier protein] => NAD+ + Octadecanoyl-ACP (n-C18:0ACP) in the cytosol. Enoyl-[acyl-carrier-protein] reductase (NADH) (n-C18:0) (EC 1.3.1.9), encoded by WP_092589473.1 or WP_092590069.1.
- H+ + NADPH + Trans-octadec-2-enoyl-[acyl-carrier protein] => NADP+ + Octadecanoyl-ACP (n-C18:0ACP) in the cytosol. Enoyl-[acyl-carrier-protein] reductase (NADPH) (n-C18:0) (EC 1.3.1.10), encoded by WP_092589473.1.
- Acyl carrier protein + ATP + Hexadecanoate (n-C16:0) => AMP + Palmitoyl-ACP (n-C16:0ACP) + Diphosphate in the cytosol. Acyl-[acyl-carrier-protein] synthetase  (n-C16:0) (EC 6.2.1.20), no gene assigned.
- Acyl carrier protein + ATP + Hexadecenoate (n-C16:1) => AMP + Cis-hexadec-9-enoyl-[acyl-carrier protein] (n-C16:1) + Diphosphate in the cytosol. Acyl-[acyl-carrier-protein] synthetase  (n-C16:1), no gene assigned.
- H+ + Cis-hexadec-9-enoyl-[acyl-carrier protein] (n-C16:1) + Malonyl-[acyl-carrier protein] => 3-oxo-cis-vacc-11-enoyl-[acyl-carrier protein] + Acyl carrier protein + CO2 in the cytosol. 3-oxoacyl-[acyl-carrier-protein] synthase (n-C18:1) (EC 2.3.1.179), encoded by WP_092589282.1 or WP_092589547.1.
- 3-oxo-cis-vacc-11-enoyl-[acyl-carrier protein] + H+ + NADPH => (R)-3-hydroxy-cis-vacc-11-enoyl-[acyl-carrier protein] + NADP+ in the cytosol. 3-oxoacyl-[acyl-carrier-protein] reductase (n-C18:1) (EC 1.1.1.100), encoded by WP_092588883.1 or WP_092589546.1.
- (R)-3-hydroxy-cis-vacc-11-enoyl-[acyl-carrier protein] => H2O + Trans-3-cis-11-vacceoyl-[acyl-carrier protein] in the cytosol. 3-hydroxyacyl-[acyl-carrier-protein] dehydratase (n-C18:1) (EC 4.2.1.61), encoded by WP_092591703.1.
- H+ + NADH + Trans-3-cis-11-vacceoyl-[acyl-carrier protein] => NAD+ + Cis-octadec-11-enoyl-[acyl-carrier protein] (n-C18:1) in the cytosol. Enoyl-[acyl-carrier-protein] reductase (NADH) (n-C18:1) (EC 1.3.1.9), encoded by WP_092589473.1 or WP_092590069.1.
- H+ + NADPH + Trans-3-cis-11-vacceoyl-[acyl-carrier protein] => NADP+ + Cis-octadec-11-enoyl-[acyl-carrier protein] (n-C18:1) in the cytosol. Enoyl-[acyl-carrier-protein] reductase (NADPH) (n-C18:1) (EC 1.3.1.10), encoded by WP_092589473.1.
- Acyl carrier protein + ATP + Octadecenoate (n-C18:1) => AMP + Cis-octadec-11-enoyl-[acyl-carrier protein] (n-C18:1) + Diphosphate in the cytosol. Acyl-[acyl-carrier-protein] synthetase  (n-C18:1), no gene assigned.
- Acyl carrier protein + ATP + Dodecanoate (n-C12:0) => AMP + Dodecanoyl-ACP (n-C12:0ACP) + Diphosphate in the cytosol. Acyl-[acyl-carrier-protein] synthetase  (n-C12:0) (EC 6.2.1.), no gene assigned.
- H+ + NADPH + Trans-Hexadec-2-enoyl-[acyl-carrier protein] => NADP+ + Palmitoyl-ACP (n-C16:0ACP) in the cytosol. Enoyl-[acyl-carrier-protein] reductase (NADPH) (n-C16:0) (EC 1.3.1.10), encoded by WP_092589473.1.
- H+ + NADPH + Trans-Tetradec-2-enoyl-[acyl-carrier protein] => Myristoyl-ACP (n-C14:0ACP) + NADP+ in the cytosol. Enoyl-[acyl-carrier-protein] reductase (NADPH) (n-C14:0) (EC 2.3.1.86), encoded by WP_092589473.1.
- H+ + NADPH + Trans-Dodec-2-enoyl-[acyl-carrier protein] => Dodecanoyl-ACP (n-C12:0ACP) + NADP+ in the cytosol. Enoyl-[acyl-carrier-protein] reductase (NADPH) (n-C12:0) (EC 2.3.1.86), encoded by WP_092589473.1.
- H+ + NADPH + Trans-Dec-2-enoyl-[acyl-carrier protein] => Decanoyl-ACP (n-C10:0ACP) + NADP+ in the cytosol. Enoyl-[acyl-carrier-protein] reductase (NADPH) (n-C10:0) (EC 2.3.1.86), encoded by WP_092589473.1.
- Trans-Dec-2-enoyl-[acyl-carrier protein] <=> Cis-dec-3-enoyl-[acyl-carrier protein] (n-C10:1) in the cytosol. Trans-2-decenoyl-ACP isomerase, no gene assigned.
- Cis-dec-3-enoyl-[acyl-carrier protein] (n-C10:1) + H+ + Malonyl-[acyl-carrier protein] => 3-oxo-cis-dodec-5-enoyl-[acyl-carrier protein] + Acyl carrier protein + CO2 in the cytosol. 3-oxoacyl-[acyl-carrier-protein] synthase (n-C12:1) (EC 2.3.1.41), encoded by WP_092589282.1 or WP_092589547.1.
- 3-oxo-cis-dodec-5-enoyl-[acyl-carrier protein] + H+ + NADPH => (R)-3-hydroxy-cis-dodec-5-enoyl-[acyl-carrier protein] + NADP+ in the cytosol. 3-oxoacyl-[acyl-carrier-protein] reductase (n-C12:1) (EC 1.1.1.100), encoded by WP_092588883.1 or WP_092589546.1.
- (R)-3-hydroxy-cis-dodec-5-enoyl-[acyl-carrier protein] => H2O + Trans-3-cis-5-dodecenoyl-[acyl-carrier protein] in the cytosol. 3-hydroxyacyl-[acyl-carrier-protein] dehydratase (n-C12:1) (EC 4.2.1.61), encoded by WP_092591703.1.
- H+ + NADH + Trans-3-cis-5-dodecenoyl-[acyl-carrier protein] => Cis-dodec-5-enoyl-[acyl-carrier protein] (n-C12:1) + NAD+ in the cytosol. Enoyl-[acyl-carrier-protein] reductase (NADH) (n-C12:1) (EC 1.3.1.9), encoded by WP_092589473.1 or WP_092590069.1.
- Cis-dodec-5-enoyl-[acyl-carrier protein] (n-C12:1) + H+ + Malonyl-[acyl-carrier protein] => 3-oxo-cis-myristol-7-eoyl-[acyl-carrier protein] + Acyl carrier protein + CO2 in the cytosol. 3-oxoacyl-[acyl-carrier-protein] synthase (n-C14:1) (EC 2.3.1.41), encoded by WP_092589282.1 or WP_092589547.1.
- 3-oxo-cis-myristol-7-eoyl-[acyl-carrier protein] + H+ + NADPH => (R)-3-hydroxy-cis-myristol-7-eoyl-[acyl-carrier protein] + NADP+ in the cytosol. 3-oxoacyl-[acyl-carrier-protein] reductase (n-C14:1) (EC 1.1.1.100), encoded by WP_092588883.1 or WP_092589546.1.
- (R)-3-hydroxy-cis-myristol-7-eoyl-[acyl-carrier protein] => H2O + Trans-3-cis-7-myristoleoyl-[acyl-carrier protein] in the cytosol. 3-hydroxyacyl-[acyl-carrier-protein] dehydratase (n-C14:1) (EC 4.2.1.61), encoded by WP_092591703.1.
- H+ + NADH + Trans-3-cis-7-myristoleoyl-[acyl-carrier protein] => NAD+ + Cis-tetradec-7-enoyl-[acyl-carrier protein] (n-C14:1) in the cytosol. Enoyl-[acyl-carrier-protein] reductase (NADH) (n-C14:1) (EC 1.3.1.9), encoded by WP_092589473.1 or WP_092590069.1.
- H+ + Malonyl-[acyl-carrier protein] + Cis-tetradec-7-enoyl-[acyl-carrier protein] (n-C14:1) => 3-oxo-cis-palm-9-eoyl-[acyl-carrier protein] + Acyl carrier protein + CO2 in the cytosol. 3-oxoacyl-[acyl-carrier-protein] synthase (n-C16:1) (EC 2.3.1.41), encoded by WP_092589282.1 or WP_092589547.1.
- 3-oxo-cis-palm-9-eoyl-[acyl-carrier protein] + H+ + NADPH => (R)-3-hydroxy-cis-palm-9-eoyl-[acyl-carrier protein] + NADP+ in the cytosol. 3-oxoacyl-[acyl-carrier-protein] reductase (n-C16:1) (EC 1.1.1.100), encoded by WP_092588883.1 or WP_092589546.1.
- (R)-3-hydroxy-cis-palm-9-eoyl-[acyl-carrier protein] => H2O + Trans-3-cis-9-palmitoleoyl-[acyl-carrier protein] in the cytosol. 3-hydroxyacyl-[acyl-carrier-protein] dehydratase (n-C16:1) (EC 4.2.1.61), encoded by WP_092591703.1.
- H+ + NADH + Trans-3-cis-9-palmitoleoyl-[acyl-carrier protein] => Cis-hexadec-9-enoyl-[acyl-carrier protein] (n-C16:1) + NAD+ in the cytosol. Enoyl-[acyl-carrier-protein] reductase (NADH) (n-C16:1) (EC 1.3.1.9), encoded by WP_092589473.1 or WP_092590069.1.
- H+ + NADPH + Trans-3-cis-9-palmitoleoyl-[acyl-carrier protein] => Cis-hexadec-9-enoyl-[acyl-carrier protein] (n-C16:1) + NADP+ in the cytosol. Enoyl-[acyl-carrier-protein] reductase (NADPH) (n-C16:1) (EC 1.3.1.10), encoded by WP_092589473.1.
- H+ + NADPH + Trans-3-cis-7-myristoleoyl-[acyl-carrier protein] => NADP+ + Cis-tetradec-7-enoyl-[acyl-carrier protein] (n-C14:1) in the cytosol. Enoyl-[acyl-carrier-protein] reductase (NADPH) (n-C14:1) (EC 1.3.1.10), encoded by WP_092589473.1.
- H+ + NADPH + Trans-3-cis-5-dodecenoyl-[acyl-carrier protein] => Cis-dodec-5-enoyl-[acyl-carrier protein] (n-C12:1) + NADP+ in the cytosol. Enoyl-[acyl-carrier-protein] reductase (NADPH) (n-C12:1) (EC 1.3.1.10), encoded by WP_092589473.1.
- H+ + NADPH + Trans-Oct-2-enoyl-[acyl-carrier protein] => NADP+ + Octanoyl-ACP (n-C8:0ACP) in the cytosol. Enoyl-[acyl-carrier-protein] reductase (NADPH) (n-C8:0) (EC 2.3.1.86), encoded by WP_092589473.1.
- H+ + NADPH + Trans-Hex-2-enoyl-[acyl-carrier protein] => Hexanoyl-ACP (n-C6:0ACP) + NADP+ in the cytosol. Enoyl-[acyl-carrier-protein] reductase (NADPH) (n-C6:0) (EC 2.3.1.86), encoded by WP_092589473.1.
- But-2-enoyl-[acyl-carrier protein] + H+ + NADPH => Butyryl-ACP (n-C4:0ACP) + NADP+ in the cytosol. Enoyl-[acyl-carrier-protein] reductase (NADPH) (n-C4:0) (EC 2.3.1.86), encoded by WP_092589473.1.
- 2 D-Alanine + ATP <=> ADP + D-Alanyl-D-alanine + H+ + Phosphate in the cytosol. D-alanine-D-alanine ligase (reversible) (EC 6.3.2.4), encoded by WP_092591088.1 or WP_092593558.1.
- D-Alanyl-D-alanine + ATP + UDP-N-acetylmuramoyl-L-alanyl-D-gamma-glutamyl-meso-2,6-diaminopimelate => ADP + H+ + Phosphate + UDP-N-acetylmuramoyl-L-alanyl-D-glutamyl-meso-2,6-diaminopimeloyl-D-alanyl-D-alanine in the cytosol. UDP-N-acetylmuramoyl-L-alanyl-D-glutamyl-meso-2,6-diaminopimeloyl-D-alanyl-D-alanine synthetase (EC 6.3.2.10), encoded by WP_092593556.1.
- Undecaprenyl phosphate + UDP-N-acetylmuramoyl-L-alanyl-D-glutamyl-meso-2,6-diaminopimeloyl-D-alanyl-D-alanine => Undecaprenyl-diphospho-N-acetylmuramoyl-L-alanyl-D-glutamyl-meso-2,6-diaminopimeloyl-D-alanyl-D-alanine + UMP in the cytosol. Phospho-N-acetylmuramoyl-pentapeptide-transferase (meso-2,6-diaminopimelate) (EC 2.7.8.13), encoded by WP_092589331.1.
- UDP-N-acetyl-D-glucosamine + Undecaprenyl-diphospho-N-acetylmuramoyl-L-alanyl-D-glutamyl-meso-2,6-diaminopimeloyl-D-alanyl-D-alanine => H+ + Undecaprenyl-diphospho-N-acetylmuramoyl-(N-acetylglucosamine)-L-ala-D-glu-meso-2,6-diaminopimeloyl-D-ala-D-ala + UDP in the cytosol. UDP-N-acetylglucosamine-N-acetylmuramyl-(pentapeptide)pyrophosphoryl-undecaprenol N-acetylglucosamine transferase (EC 2.4.1.227), encoded by WP_092589328.1 or WP_092592371.1.
- Undecaprenyl-diphospho-N-acetylmuramoyl-(N-acetylglucosamine)-L-ala-D-glu-meso-2,6-diaminopimeloyl-D-ala-D-ala [cytosol] <=> Undecaprenyl-diphospho-N-acetylmuramoyl-(N-acetylglucosamine)-L-ala-D-glu-meso-2,6-diaminopimeloyl-D-ala-D-ala [extracellular space]. PBP substrate translocator, encoded by WP_092589326.1.
- Two linked disacharide pentapeptide murein units (uncrosslinked, middle of chain) + Undecaprenyl-diphospho-N-acetylmuramoyl-(N-acetylglucosamine)-L-ala-D-glu-meso-2,6-diaminopimeloyl-D-ala-D-ala => H+ + Three linked disacharide pentapeptide murein units (uncrosslinked, middle of chain) + Undecaprenyl diphosphate in the extracellular space. Murein polymerizing transglycosylase 2 (three linked units), encoded by WP_092592420.1.
- Three linked disacharide pentapeptide murein units (uncrosslinked, middle of chain) => 2 D-Alanine + Three disacharide linked murein units (pentapeptide crosslinked tetrapeptide (A2pm->D-ala) tetrapeptide corsslinked tetrapeptide (A2pm->D-ala)) (middle of chain) in the extracellular space. Murein crosslinking transpeptidase 1A:(A2pm->D-ala) (periplasm), encoded by WP_092589442.1 or WP_092592420.1.
- H2O + Three disacharide linked murein units (pentapeptide crosslinked tetrapeptide (A2pm->D-ala) tetrapeptide corsslinked tetrapeptide (A2pm->D-ala)) (middle of chain) => D-Alanine + Three disacharide linked murein units (tetrapeptide crosslinked tetrapeptide (A2pm->D-ala) & tetrapeptide corsslinked tetrapeptide (A2pm->D-ala)) (middle of chain) in the extracellular space. Murein D,D-carboxypeptidase (murein5px4px4p) (periplasm) (EC 3.4.16.4), encoded by WP_092589426.1.
- H2O + Undecaprenyl diphosphate => H+ + Phosphate + Undecaprenyl phosphate in the extracellular space. Undecaprenyl-diphosphatase (periplasm), encoded by WP_092593268.1.
- 2 Undecaprenyl-diphospho-N-acetylmuramoyl-(N-acetylglucosamine)-L-ala-D-glu-meso-2,6-diaminopimeloyl-D-ala-D-ala => 2 H+ + Two linked disacharide pentapeptide murein units (uncrosslinked, middle of chain) + 2 Undecaprenyl diphosphate in the extracellular space. Murein polymerizing transglycosylase, encoded by WP_092592420.1.
- Two linked disacharide pentapeptide murein units (uncrosslinked, middle of chain) => D-Alanine + Two disacharide linked murein units, pentapeptide crosslinked tetrapeptide (A2pm->D-ala) (middle of chain) in the extracellular space. Murein crosslinking transpeptidase 1A:(A2pm->D-ala) (periplasm), encoded by WP_092589442.1 or WP_092592420.1.
- H2O + Two disacharide linked murein units, pentapeptide crosslinked tetrapeptide (A2pm->D-ala) (middle of chain) => D-Alanine + Two disacharide linked murein units, tetrapeptide corsslinked tetrapeptide (A2pm->D-ala) (middle of chain) in the extracellular space. Murein D,D-carboxypeptidase (murein5px4p) (periplasm) (EC 3.4.16.4), encoded by WP_092589426.1.
- Two linked disacharide pentapeptide murein units (uncrosslinked, middle of chain) => D-Alanyl-D-alanine + Two disacharide linked murein units, pentapeptide corsslinked tripeptide (A2pm->A2pm) (middle of chain) in the extracellular space. Murein crosslinking transpeptidase 1B:(A2pm->A2pm) (periplasm), encoded by WP_092592420.1.
- H2O + Two linked disacharide pentapeptide murein units (uncrosslinked, middle of chain) => D-Alanine + Two linked disacharide pentapeptide and tetrapeptide murein units (uncrosslinked, middle of chain) in the extracellular space. Murein D,D-carboxypeptidase (murein5p5p) (periplasm) (EC 3.4.16.4), encoded by WP_092589426.1.
- H2O + Two linked disacharide pentapeptide and tetrapeptide murein units (uncrosslinked, middle of chain) => D-Alanine + Two linked disacharide tetrapeptide murein units (uncrosslinked, middle of chain) in the extracellular space. Murein D,D-carboxypeptidase (murein5p4p) (periplasm) (EC 3.4.16.4), encoded by WP_092589426.1.
- H2O + Octanoyl-CoA (n-C8:0CoA) => CoA + H+ + Octanoate (n-C8:0) in the cytosol. Fatty-acid-CoA thioesterase (octanoate), no gene assigned.
- ATP [cytosol] + CoA [cytosol] + H+ [periplasm] + Tetradecanoate (n-C14:0) [periplasm] => AMP [cytosol] + H+ [cytosol] + Diphosphate [cytosol] + Tetradecanoyl-CoA (n-C14:0CoA) [cytosol]. Fatty-acid-CoA ligase (tetradecanoate transport via vectoral Co-A coupling), encoded by WP_092588882.1.
- ATP [cytosol] + CoA [cytosol] + H+ [periplasm] + Tetradecenoate (n-C14:1) [periplasm] => AMP [cytosol] + H+ [cytosol] + Diphosphate [cytosol] + Tetradecenoyl-CoA (n-C14:1CoA) [cytosol]. Fatty-acid-CoA ligase (tetradecenoate transport via vectoral Co-A coupling), encoded by WP_092588882.1.
- H2O + Tetradecenoyl-CoA (n-C14:1CoA) => CoA + H+ + Tetradecenoate (n-C14:1) in the cytosol. Fatty-acid-CoA thioesterase (tetradecenoate), no gene assigned.
- ATP [cytosol] + CoA [cytosol] + H+ [periplasm] + Hexadecanoate (n-C16:0) [periplasm] => AMP [cytosol] + H+ [cytosol] + Palmitoyl-CoA (n-C16:0CoA) [cytosol] + Diphosphate [cytosol]. Fatty-acid-CoA ligase (hexadecanoate transport via vectoral Co-A coupling), encoded by WP_092588882.1.
- ATP [cytosol] + CoA [cytosol] + H+ [periplasm] + Hexadecenoate (n-C16:1) [periplasm] => AMP [cytosol] + H+ [cytosol] + Hexadecenoyl-CoA (n-C16:1CoA) [cytosol] + Diphosphate [cytosol]. Fatty-acid-CoA ligase (hexadecenoate transport via vectoral Co-A coupling), encoded by WP_092588882.1.
- H2O + Hexadecenoyl-CoA (n-C16:1CoA) => CoA + H+ + Hexadecenoate (n-C16:1) in the cytosol. Fatty-acid-CoA thioesterase (hexadecenoate), encoded by WP_092590817.1.
- ATP [cytosol] + CoA [cytosol] + H+ [periplasm] + Octadecanoate (n-C18:0) [periplasm] => AMP [cytosol] + H+ [cytosol] + Diphosphate [cytosol] + Stearoyl-CoA (n-C18:0CoA) [cytosol]. Fatty-acid-CoA ligase (octadecanoate transport via vectoral Co-A coupling), encoded by WP_092588882.1.
- H2O + Stearoyl-CoA (n-C18:0CoA) => CoA + H+ + Octadecanoate (n-C18:0) in the cytosol. Fatty-acid-CoA thioesterase (octadecanoate) (EC 3.1.2.2), no gene assigned.
- ATP [cytosol] + CoA [cytosol] + H+ [periplasm] + Octadecenoate (n-C18:1) [periplasm] => AMP [cytosol] + H+ [cytosol] + Octadecenoyl-CoA (n-C18:1CoA) [cytosol] + Diphosphate [cytosol]. Fatty-acid-CoA ligase (octadecenoate transport via vectoral Co-A coupling), encoded by WP_092588882.1.
- H2O + Octadecenoyl-CoA (n-C18:1CoA) => CoA + H+ + Octadecenoate (n-C18:1) in the cytosol. Fatty-acid-CoA thioesterase (octadecenoate), no gene assigned.
- ATP [cytosol] + CoA [cytosol] + H+ [periplasm] + Hexanoate (n-C6:0) [periplasm] => AMP [cytosol] + H+ [cytosol] + Hexanoyl-CoA (n-C6:0CoA) [cytosol] + Diphosphate [cytosol]. Fatty-acid-CoA ligase (hexanoate transport via vectoral Co-A coupling), encoded by WP_092588882.1.
- H2O + Hexanoyl-CoA (n-C6:0CoA) => CoA + H+ + Hexanoate (n-C6:0) in the cytosol. Fatty-acid-CoA thioesterase (hexanoate), no gene assigned.
- Acetyl-CoA + D-Glucosamine 1-phosphate => N-Acetyl-D-glucosamine 1-phosphate + CoA + H+ in the cytosol. Glucosamine-1-phosphate N-acetyltransferase (EC 2.3.1.157), encoded by WP_092588917.1.
- N-Acetyl-D-glucosamine 1-phosphate + H+ + UTP => Diphosphate + UDP-N-acetyl-D-glucosamine in the cytosol. UDP-N-acetylglucosamine diphosphorylase (EC 2.7.7.23), encoded by WP_092588917.1.
- Phosphoenolpyruvate + UDP-N-acetyl-D-glucosamine => Phosphate + UDP-N-acetyl-3-O-(1-carboxyvinyl)-D-glucosamine in the cytosol. UDP-N-acetylglucosamine 1-carboxyvinyltransferase (EC 2.5.1.7), encoded by WP_092591709.1.
- H+ + NADPH + UDP-N-acetyl-3-O-(1-carboxyvinyl)-D-glucosamine => NADP+ + UDP-N-acetylmuramate in the cytosol. UDP-N-acetylenolpyruvoylglucosamine reductase (EC 1.3.1.98), encoded by WP_092591095.1.
- L-Alanine + ATP + UDP-N-acetylmuramate => ADP + H+ + Phosphate + UDP-N-acetylmuramoyl-L-alanine in the cytosol. UDP-N-acetylmuramoyl-L-alanine synthetase (EC 6.3.2.8), encoded by WP_092588920.1.
- ATP + D-Glutamate + UDP-N-acetylmuramoyl-L-alanine => ADP + H+ + Phosphate + UDP-N-acetylmuramoyl-L-alanyl-D-glutamate in the cytosol. UDP-N-acetylmuramoyl-L-alanyl-D-glutamate synthetase (EC 6.3.2.9), encoded by WP_092589330.1.
- Meso-2,6-Diaminoheptanedioate + ATP + UDP-N-acetylmuramoyl-L-alanyl-D-glutamate => ADP + H+ + Phosphate + UDP-N-acetylmuramoyl-L-alanyl-D-gamma-glutamyl-meso-2,6-diaminopimelate in the cytosol. UDP-N-acetylmuramoyl-L-alanyl-D-glutamyl-meso-2,6-diaminopimelate synthetase (EC 6.3.2.13), encoded by WP_092589332.1.
- D-Glucose 1-phosphate + H+ + UTP => Diphosphate + UDPglucose in the cytosol. UTP-glucose-1-phosphate uridylyltransferase (irreversible) (EC 2.7.7.9), encoded by WP_092588948.1.
- H2O + 2 NAD+ + UDPglucose => 3 H+ + 2 NADH + UDP-D-glucuronate in the cytosol. UDPglucose 6-dehydrogenase (EC 1.1.1.22), encoded by WP_092592513.1.
- D-Fructose 6-phosphate + L-Glutamine => D-Glucosamine 6-phosphate + L-Glutamate in the cytosol. Glutamine-fructose-6-phosphate transaminase (EC 2.6.1.16), encoded by WP_092592778.1.
- D-Glucosamine 1-phosphate <=> D-Glucosamine 6-phosphate in the cytosol. Phosphoglucosamine mutase (EC 5.4.2.10), encoded by WP_092592776.1.
- D-Glutamate <=> L-Glutamate in the cytosol. Glutamate racemase (EC 5.1.1.3), encoded by WP_092590436.1.
- H2O + Two linked disacharide pentapeptide and tripeptide murein units (uncrosslinked, middle of chain) => D-Alanine + Two linked disacharide tetrapeptide and tripeptide murein units (uncrosslinked, middle of chain) in the extracellular space. Murein D,D-carboxypeptidase (murein5p3p) (periplasm) (EC 3.4.16.4), encoded by WP_092589426.1.
- H2O + Undecaprenyl diphosphate => H+ + Phosphate + Undecaprenyl phosphate in the cytosol. Undecaprenyl-diphosphatase, encoded by WP_092590076.1 or WP_092593268.1.

Genes: WP_092591703.1, WP_092588883.1, WP_092589546.1, WP_092589282.1, WP_092589547.1, WP_092591088.1, WP_092593558.1, WP_092589473.1, WP_092590069.1, WP_092590817.1, WP_092588882.1, WP_092588917.1, WP_092588948.1, WP_092592778.1, WP_092590436.1, WP_092589442.1, WP_092592420.1, WP_092589426.1, WP_092589331.1, WP_092592776.1, WP_092589332.1, WP_092589326.1, WP_092591709.1, WP_092589328.1, WP_092592371.1, WP_092589330.1, WP_092588920.1, WP_092591095.1, WP_092590076.1, WP_092593268.1, WP_092592513.1, WP_092593556.1